One subsystem of AGORA2 Clostridioides difficile QCD 76w55, a genome-scale metabolic model of Clostridioides difficile QCD 76w55, version 2.01: 15 reactions and 13 genes.

reaction | equation | compartment | EC | gene rule | PMID
1-deoxy-D-xylulose 5-phosphate synthase | Glyceraldehyde 3-phosphate + proton + Pyruvate -> Carbon dioxide + 1-deoxy-D-xylulose 5-phosphate | cytosol | 4.1.3.37 | 479832.7.725.peg | -
1-deoxy-D-xylulose reductoisomerase, reversible | 1-deoxy-D-xylulose 5-phosphate + proton + Nicotinamide adenine dinucleotide phosphate - reduced <-> 2-C-methyl-D-erythritol 4-phosphate + Nicotinamide adenine dinucleotide phosphate | cytosol | 1.1.1.267 | UAA_RS0212650 or WP_009890272.1 | -
2-C-methyl-D-erythritol 4-phosphate cytidylyltransferase | 2-C-methyl-D-erythritol 4-phosphate + CTP + proton -> 4-(cytidine 5-diphospho)-2-C-methyl-D-erythritol + Diphosphate | cytosol | 2.7.7.60 | WP_009892539.1 or UAA_RS0201975 | -
4-(cytidine 5-diphospho)-2-C-methyl-D-erythritol kinase | 4-(cytidine 5-diphospho)-2-C-methyl-D-erythritol + ATP -> 2-phospho-4-(cytidine 5-diphospho)-2-C-methyl-D-erythritol + ADP + proton | cytosol | 2.7.1.148 | UAA_RS0219805 | -
2-C-methyl-D-erythritol 2,4-cyclodiphosphate synthase | 2-phospho-4-(cytidine 5-diphospho)-2-C-methyl-D-erythritol -> 2-C-methyl-D-erythritol 2,4-cyclodiphosphate + CMP | cytosol | 4.6.1.12 | UAA_RS0201980 or WP_009887828.1 | -
2C-methyl-D-erythritol 2,4 cyclodiphosphate dehydratase | 2-C-methyl-D-erythritol 2,4-cyclodiphosphate + Nicotinamide adenine dinucleotide - reduced -> 1-hydroxy-2-methyl-2-(E)-butenyl 4-diphosphate + Water + Nicotinamide adenine dinucleotide | cytosol | 1.17.7.1 | UAA_RS0212640 | -
1-hydroxy-2-methyl-2-(E)-butenyl 4-diphosphate reductase (dmpp) | 1-hydroxy-2-methyl-2-(E)-butenyl 4-diphosphate + proton + Nicotinamide adenine dinucleotide - reduced -> Dimethylallyl diphosphate + Water + Nicotinamide adenine dinucleotide | cytosol | 1.17.1.2 | WP_009893304.1 or UAA_RS0211275 | -
4-hydroxy-3-methylbut-2-enyl diphosphate reductase (NADP), reversible | 1-hydroxy-2-methyl-2-(E)-butenyl 4-diphosphate + proton + Nicotinamide adenine dinucleotide phosphate - reduced <-> Dimethylallyl diphosphate + Water + Nicotinamide adenine dinucleotide phosphate | cytosol | 1.17.1.2 | UAA_RS0211275 or WP_009893304.1 | -
dimethylallyl-diphosphate:leachianone-G 2-dimethylallyltransferase | Dimethylallyl diphosphate + Leachianone G <-> Diphosphate + Sophoraflavanone G | cytosol | - | UAA_RS0211855 | -
1-hydroxy-2-methyl-2-(E)-butenyl 4-diphosphate reductase (ipdp) | 1-hydroxy-2-methyl-2-(E)-butenyl 4-diphosphate + proton + Nicotinamide adenine dinucleotide - reduced -> Water + Isopentenyl diphosphate + Nicotinamide adenine dinucleotide | cytosol | 1.17.1.2 | UAA_RS0211275 or WP_009893304.1 | -
geranylgeranyltranstransferase | 2-trans,6-trans,10-trans-geranylgeranyl diphosphate(3-) + Isopentenyl diphosphate -> all-trans-Pentaprenyl diphosphate + Diphosphate | cytosol | 2.5.1.81 | UAA_RS0218460 | -
trans-pentaprenyltranstransferase | Isopentenyl diphosphate + all-trans-Pentaprenyl diphosphate -> all-trans-Hexaprenyl diphosphate + Diphosphate | cytosol | 2.5.1.90 | UAA_RS0218460 | -
trans-hexaprenyltranstransferase | all-trans-Hexaprenyl diphosphate + Isopentenyl diphosphate -> all-trans-Heptaprenyl diphosphate + Diphosphate | cytosol | 2.5.1.30 | unknown gene and UAA_RS0218460 | -
all-trans-Heptaprenyltransferase | all-trans-Heptaprenyl diphosphate + Isopentenyl diphosphate -> all-trans-Octaprenyl diphosphate + Diphosphate | cytosol | 2.5.1.90 | - | -
isopentenyl-diphosphateNAD(P)+ oxidoreductase | 1-hydroxy-2-methyl-2-(E)-butenyl 4-diphosphate + proton + Nicotinamide adenine dinucleotide phosphate - reduced -> Water + Isopentenyl diphosphate + Nicotinamide adenine dinucleotide phosphate | cytosol | 1.17.1.2 | WP_009893304.1 or UAA_RS0211275 | -

Genes: UAA_RS0219805, WP_009893304.1, UAA_RS0211275, UAA_RS0212650, WP_009890272.1, 479832.7.725.peg, UAA_RS0218460, UAA_RS0211855, UAA_RS0212640, UAA_RS0201980, WP_009887828.1, WP_009892539.1, UAA_RS0201975

Subsystem: Terpenoid backbone biosynthesis